One subsystem of blankName (saracardoso/Metabolic_Models), a genome-scale metabolic model of Homo sapiens: 15 reactions and 13 genes.

1. MAR04592, EC 1.1.1.21
   D-xylose + H+ + NADPH → NADP+ + xylitol  (cytosol)
   Genes: AKR1B1 or AKR1B10
   Rhea 27448, 27445; KEGG R01431; MetaNetX MNXR105261 Closed in the default model.

2. MAR04591, EC 1.1.1.15
   NAD+ + xylitol → H+ + L-xylulose + NADH  (cytosol)
   Genes: PECR or MECR
   Evidence: PMID 13373783
   KEGG R05831; MetaNetX MNXR105262 Closed in the default model.

3. MAR04590, EC 1.1.1.10
   H+ + L-xylulose + NADPH → NADP+ + xylitol  (cytosol)
   Genes: DCXR
   Evidence: PMID 28341, 4397414, 6821187
   Rhea 17027, 17025; KEGG R01904; MetaNetX MNXR105265

4. MAR04593, EC 1.1.1.9
   NAD+ + xylitol → D-xylulose + H+ + NADH  (cytosol)
   Genes: SORD
   Rhea 20434, 20433; KEGG R01896; MetaNetX MNXR105262

5. MAR08342
   H+ + L-xylulose + NADH ⇌ L-arabitol + NAD+  (cytosol)
   KEGG R01903; MetaNetX MNXR95187

6. MAR04595, EC 2.7.1.17
   ADP + D-xylulose-5-phosphate + H+ → ATP + D-xylulose  (cytosol)
   Genes: XYLB
   KEGG R01639; MetaNetX MNXR105255 Closed in the default model.

7. MAR08341, EC 1.1.1.21, 1.1.1.2
   H+ + L-arabinose + NADPH → L-arabitol + NADP+  (cytosol)
   Genes: AKR7A2 or AKR1B1 or AKR1A1
   KEGG R01759; MetaNetX MNXR95911

8. MAR08344
   glucuronate + H+ + NADPH ⇌ L-gulonate + NADP+  (endoplasmic reticulum)
   Genes: AKR1A1
   KEGG R01481; MetaNetX MNXR100472

9. MAR08352
   3-dehydro-L-gulonate + H+ + NADH → L-gulonate + NAD+  (cytosol)
   Genes: CRYL1
   Rhea 12892, 12889; KEGG R02640; MetaNetX MNXR100471 Closed in the default model.

10. MAR06537, EC 1.1.1.2
   glucuronate + H+ + NADPH ⇌ L-gulonate + NADP+  (cytosol)
   Genes: AKR1A1
   Evidence: PMID 1748675
   KEGG R01481; MetaNetX MNXR100472

11. MAR08353
   3-dehydro-L-gulonate + H+ → CO2 + L-xylulose  (cytosol)
   Rhea 11087, 11084; KEGG R01905; MetaNetX MNXR97362 Closed in the default model.

12. MAR08726
   ATP + D-ribulose → ADP + H+ + ribulose-5-phosphate  (cytosol)
   Genes: RBKS
   KEGG R01526; MetaNetX MNXR103432 Closed in the default model.

13. MAR08727, EC 2.4.1.117
   H2O + UDP-glucuronate → D-glucuronate 1-phosphate + 2 H+ + UMP  (cytosol)
   Genes: ALG5
   MetaNetX MNXR105055

14. MAR08728
   D-glucuronate 1-phosphate + H2O → glucuronate + Pi  (cytosol)
   MetaNetX MNXR100480

15. MAR08729, EC 4.1.1.35
   H2O + UDP-glucuronate → glucuronate + H+ + UDP  (cytosol)
   Genes: UXS1
   KEGG R08615; MetaNetX MNXR105069

Subsystem: Pentose and glucuronate interconversions